Aromatic Compounds Degradation, B Ketoadipate pathway in Rhodopseudomonas palustris BisA53
Subsystem of EMBL GEMs Rhodopseudomonas palustris BisA53, a genome-scale metabolic model of Rhodopseudomonas palustris BisA53. It holds 10 reactions and 4 genes.
The model file names no subsystems; reactions are grouped by the subsystem or pathway that their identifiers have in BiGG, VMH, KEGG or MetaCyc, so a group may be only a fragment of its pathway.

reaction | equation | compartment | EC | gene rule | PMID
4 hydroxybenzoate NADPHoxygen oxidoreductase  3 hydroxylating | 4-Hydroxybenzoate + H+ + NADPH + O2 -> H2O + NADP+ + 3,4-Dihydroxybenzoate | cytosol | 1.14.13.33 | WP_011665202.1 | -
Protocatechuate 3 4 dioxygenase | O2 + 3,4-Dihydroxybenzoate -> 2 H+ + Cis,cis-Butadiene-1,2,4-tricarboxylate | cytosol | 1.13.11.3 | - | -
MUCCY kt | H+ + Cis,cis-Butadiene-1,2,4-tricarboxylate -> 4-Carboxymuconolactone | cytosol | 5.5.1.2 | - | -
4CMLCL kt | H+ + 4-Carboxymuconolactone -> CO2 + 5-Oxo-4,5-dihydrofuran-2-acetate | cytosol | 4.1.1.44 | - | -
3-oxoadipate enol-lactone hydrolase | H2O + 5-Oxo-4,5-dihydrofuran-2-acetate -> H+ + 3-Oxoadipate | cytosol | 3.1.1.24 | WP_011663088.1 | -
3-oxoadipate CoA-transferase | Succinyl-CoA + 3-Oxoadipate -> 3-Oxoadipyl-CoA + Succinate | cytosol | 2.8.3.6 | - | -
Coniferyl alcohol dehydrogenase | NAD+ + Coniferol -> H+ + NADH + Coniferyl aldehyde | cytosol | - | - | -
Coniferyl aldehyde dehydrogenase | H2O + NAD+ + Coniferyl aldehyde -> 2 H+ + NADH + Ferulate | cytosol | 1.2.1.68 | WP_011665304.1 | -
Feruloyl coenzyme A synthetase  AMP forming | ATP + CoA + Ferulate -> AMP + Diphosphate + Feruloyl-CoA | cytosol | 6.2.1.34 | WP_011665196.1 | -
Enoyl coa hydratasealdolase | H2O + Feruloyl-CoA -> Acetyl-CoA + Vanillin | cytosol | 4.1.2.41 | - | -

Genes: WP_011665202.1, WP_011665304.1, WP_011665196.1, WP_011663088.1